Secondary transporters in an organism or community that the file does not name
Subsystem of SRR9275023.asm1 (Gibbons-Lab/2021_microbiome_course_data), a genome-scale metabolic model of an organism or community that the file does not name. It holds 5 reactions and 3 genes.
The model file names no subsystems; reactions are grouped by the subsystem or pathway that their identifiers have in BiGG, VMH, KEGG or MetaCyc, so a group may be only a fragment of its pathway.

1. GALt2_3
   Beta D-Galactose [extracellular space] + H+ [extracellular space] -> Beta D-Galactose [cytosol] + H+ [cytosol]

2. MALt3r
   H+ [extracellular space] + L-Malate [cytosol] -> H+ [cytosol] + L-Malate [extracellular space]
   Genes: k141_60_3

3. NAt6
   H+ [extracellular space] + Sodium [extracellular space] -> H+ [cytosol] + Sodium [cytosol]
   Genes: k141_8_37

4. D sorbitol transport in via proton symport
   H+ [extracellular space] + D-Sorbitol [extracellular space] -> H+ [cytosol] + D-Sorbitol [cytosol]

5. XANt3
   Uracil [extracellular space] + Xanthine [extracellular space] -> Uracil [cytosol] + Xanthine [cytosol]
   Genes: k141_70_90